One subsystem of Citrobacter koseri ATCC BAA-895 (cgj-tang/MAMBO_MCMC_run), a genome-scale metabolic model of Citrobacter koseri: 3 reactions and 2 genes.
The model file names no subsystems; reactions are grouped by the subsystem or pathway that their identifiers have in BiGG, VMH, KEGG or MetaCyc, so a group may be only a fragment of its pathway.

1. hexokinase (D-glucosamine:ATP), EC 2.7.1.1
   ATP + D-Glucosamine → ADP + D-Glucosamine 6-phosphate + H+  (cytosol)

2. UDP-N-acetyl-D-glucosamine 2-epimerase (Hydrolysis), EC 5.1.3.14
   H2O + UDP-N-acetyl-alpha-D-glucosamine(2-) ⇌ N-acetyl-D-mannosamine + H+ + UDP  (cytosol)
   Genes: 6666666.58943.peg.109 [g1067]

3. UDP-N-acetylglucosamine 1-carboxyvinyltransferase (EC 2.5.1.7)
   Phosphoenolpyruvate + UDP-N-acetyl-alpha-D-glucosamine(2-) ⇌ phosphate + UDP-N-acetyl-3-O-(1-carboxyvinyl)-D-glucosamine  (cytosol)
   Genes: 6666666.58943.peg.3952 [g1070]

Genes: 6666666.58943.peg.109, 6666666.58943.peg.3952

Subsystem: Aminosugar metabolism